bin8.mdl (vicru93/Community-scale-metabolic-modelling-in-AD): Valine, leucine and isoleucine biosynthesis
Organism: an organism or community that the file does not name
9 reactions and 6 genes.
The model file names no subsystems; reactions are grouped by the subsystem or pathway that their identifiers have in BiGG, VMH, KEGG or MetaCyc, so a group may be only a fragment of its pathway.

- H2O + Acetyl-CoA + 3-Methyl-2-oxobutanoate → CoA + H+ + 2-Isopropylmalate in the cytosol. acetyl-CoA:3-methyl-2-oxobutanoate C-acetyltransferase (thioester-hydrolysing, carboxymethyl-forming) (EC 2.3.3.13, 4.1.3.12), encoded by bin8.fa_assembly.RAST.CDS.1235_mRNA and bin8.fa_assembly.RAST.CDS.1235.
- 2-Isopropylmalate ⇌ H2O + 2-Isopropylmaleate in the cytosol. 2-Isopropylmalate hydro-lyase (EC 4.2.1.33), encoded by bin8.fa_assembly.RAST.CDS.45 and bin8.fa_assembly.RAST.CDS.45_mRNA.
- 3-Isopropylmalate ⇌ H2O + 2-Isopropylmaleate in the cytosol. 3-Isopropylmalate hydro-lyase (EC 4.2.1.33), encoded by bin8.fa_assembly.RAST.CDS.45 and bin8.fa_assembly.RAST.CDS.45_mRNA.
- H2O + Pyruvate + Acetyl-CoA → CoA + H+ + D-Citramalate in the cytosol. rxn05109 (EC 2.3.1.182), encoded by bin8.fa_assembly.RAST.CDS.46 and bin8.fa_assembly.RAST.CDS.46_mRNA.
- 2-Aceto-2-hydroxybutanoate → (R)-3-Hydroxy-3-methyl-2-oxopentanoate in the cytosol. (S)-2-Aceto-2-hydroxybutanoate:NADP+ oxidoreductase (isomerizing) (EC 5.4.99.3, 1.1.1.86), no gene assigned.
- NADPH + H+ + (R)-3-Hydroxy-3-methyl-2-oxopentanoate → 2,3-Dihydroxy-3-methylvalerate + NADP in the cytosol. (R)-2,3-Dihydroxy-3-methylpentanoate:NADP+ oxidoreductase (isomerizing) (EC 1.1.1.86), no gene assigned.
- 2,3-Dihydroxy-3-methylvalerate → H2O + 3MOP in the cytosol. (R)-2,3-Dihydroxy-3-methylpentanoate hydro-lyase (EC 4.2.1.9), no gene assigned.
- NAD + 3-Isopropylmalate → NADH + H+ + 2-isopropyl-3-oxosuccinate in the cytosol. 3-Isopropylmalate:NAD+ oxidoreductase (EC 1.1.1.85), no gene assigned.
- H+ + 2-isopropyl-3-oxosuccinate → CO2 + 4MOP in the cytosol. 2-Oxo-4-methyl-3-carboxypentanoate decarboxylation, no gene assigned.